Galactose metabolism in an organism or community that the file does not name
Subsystem of ML_bin_25_pep (JianfengLiu1/Biohydrogen_GEMs_iMeta), a genome-scale metabolic model of an organism or community that the file does not name. It holds 3 reactions and 1 gene.
The model file names no subsystems; reactions are grouped by the subsystem or pathway that their identifiers have in BiGG, VMH, KEGG or MetaCyc, so a group may be only a fragment of its pathway.

reaction | equation | compartment | EC | gene rule | PMID
Galactose-6-phosphate isomerase | D-Galactose 6-phosphate ⇌ D-Tagatose 6-phosphate | cytosol | - | - | -
CT6PT | CTP + D-Tagatose 6-phosphate → CDP + H+ + D-Tagatose 1,6-biphosphate | cytosol | - | ML_bin_25_GM002562 | -
UT6PT | D-Tagatose 6-phosphate + UTP → H+ + D-Tagatose 1,6-biphosphate + UDP | cytosol | - | ML_bin_25_GM002562 | -